# Teichoic acid biosynthesis - Burkholderia pseudomallei 1026b
KEGG pathway bpz00552
Organism: Burkholderia pseudomallei 1026b (Prokaryotes > Bacteria > Betaproteobacteria > Burkholderia)
Derived from the reference map by orthology, which does not show that the pathway is active here.
Only part of this genome's gene assignments is listed here.
Class: Metabolism > Glycan biosynthesis and metabolism

Teichoic acids (TAs) are a class of cell surface glycopolymers found in the cell wall of Gram-positive bacteria. They are anionic polymers consisting of glycerol phosphate (GroP) or ribitol phosphate (RboP) repeat units linked by phosphodiester bonds. There are two types of teichoic acids: wall teichoic acid (WTA), which is attached to peptidoglycan by a disaccharide linkage unit, and lipoteichoic acid (LTA), which is attached to the plasma membrane by the Glc-DAG anchor. The repat units of both WTA and LTA may further be modified by glycosyl residues and/or D-alanine esters, generating structural variations.

Reactions
di-trans,poly-cis-Undecaprenyl diphosphate => di-trans,poly-cis-Undecaprenyl phosphate. di-trans,poly-cis-Undecaprenyl diphosphate + H2O <=> di-trans,poly-cis-Undecaprenyl phosphate + Orthophosphate (R05627, EC 3.6.1.27). Catalysed by undecaprenyl-diphosphatase: BP1026B_I0676, uppP (BP1026B_I2074); undecaprenyl-diphosphatase: BP1026B_II0020.
